Cardiolipin Biosynthesis CL(i-13:0/i-20:0/a-13:0/a-15:0) (SMP0059522, PW060461)

Organism: Homo sapiens
Category: Disease

Summary
Cardiolipin (CL) is an important component of the inner mitochondrial membrane where it constitutes about 20% of the total lipid composition. It is essential for the optimal function of numerous enzymes that are involved in mitochondrial energy metabolism. (Wikipedia) Cardiolipin biosynthesis occurs mainly in the mitochondria, but there also exists an alternative synthesis route for CDP-diacylglycerol that takes place in the endoplasmic reticulum. This second route may supplement this pathway. All membrane-localized enzymes are coloured dark green in the image. First, dihydroxyacetone phosphate (or glycerone phosphate) from glycolysis is used by the cytosolic enzyme glycerol-3-phosphate dehydrogenase [NAD(+)] to synthesize sn-glycerol 3-phosphate. Second, the mitochondrial outer membrane enzyme glycerol-3-phosphate acyltransferase esterifies an acyl-group to the sn-1 position of sn-glycerol 3-phosphate to form 1-acyl-sn-glycerol 3-phosphate (lysophosphatidic acid or LPA). Third, the enzyme 1-acyl-sn-glycerol-3-phosphate acyltransferase converts LPA into phosphatidic acid (PA or 1,2-diacyl-sn-glycerol 3-phosphate) by esterifying an acyl-group to the sn-2 position of the glycerol backbone. PA is then transferred to the inner mitochondrial membrane to continue cardiolipin synthesis. Fourth, magnesium-dependent phosphatidate cytidylyltransferase catalyzes the conversion of PA into CDP-diacylglycerol. Fifth, CDP-diacylglycerol--glycerol-3-phosphate 3-phosphatidyltransferase synthesizes phosphatidylglycerophosphate (PGP). Sixth, phosphatidylglycerophosphatase and protein-tyrosine phosphatase dephosphorylates PGP to form phosphatidylglycerol (PG). Last, cardiolipin synthase catalyzes the synthesis of cardiolipin by transferring a phosphatidyl group from a second CDP-diacylglycerol to PG. It requires a divalent metal cation cofactor. Newly synthesized cardiolipins undergo remodeling, a process carried out by the enzyme tafazzin. A mutated tafazzin gene disrupts this post-synthetic remodeling and causes Barth syndrome (BTHS), an X-linked human disease (PMID: 16973164). BTHS patients seem to lack acyl specificity and consequently, many potential cardiolipin species can exist (PMID: 16226238).

Reactions
1. NADH + Dihydroxyacetone phosphate + Hydrogen Ion => NAD + Glycerol 3-phosphate; enzyme: Glycerol-3-phosphate dehydrogenase [NAD(+)], cytoplasmic (GPD1)
2. Isotridecanoyl-CoA + Glycerol 3-phosphate => Coenzyme A + LPA(i-13:0/0:0); enzyme: Glycerol-3-phosphate acyltransferase 1, mitochondrial (GPAM)
3. LPA(i-13:0/0:0) + Isoeicosanoyl-CoA => Coenzyme A + PA(i-13:0/i-20:0); enzyme: 1-acyl-sn-glycerol-3-phosphate acyltransferase epsilon (AGPAT5)
4. Cytidine triphosphate + PA(i-13:0/i-20:0) => CDP-DG(i-13:0/i-20:0) + Pyrophosphate; enzyme: Phosphatidate cytidylyltransferase 2 (CDS2); EC 2.7.7.41
5. CDP-DG(i-13:0/i-20:0) + Glycerol 3-phosphate => Cytidine monophosphate + PGP(i-13:0/i-20:0); enzyme: CDP-diacylglycerol--glycerol-3-phosphate 3-phosphatidyltransferase, mitochondrial (PGS1); EC 2.7.8.5
6. Water + PGP(i-13:0/i-20:0) => PG(i-13:0/i-20:0) + Phosphate; enzyme: Phosphatidylglycerophosphatase and protein-tyrosine phosphatase 1 (PTPMT1)
7. CDP-DG(a-13:0/a-15:0) + PG(i-13:0/i-20:0) => Cytidine monophosphate + CL(i-13:0/i-20:0/a-13:0/a-15:0); enzyme: Cardiolipin synthase (CRLS1)

Linked pathways
Glycolysis via Dihydroxyacetone phosphate

Proteins
Phosphatidate cytidylyltransferase 2 (CDS2, O95674); Cardiolipin synthase (CRLS1, Q9UJA2); CDP-diacylglycerol--glycerol-3-phosphate 3-phosphatidyltransferase, mitochondrial (PGS1, Q32NB8); Glycerol-3-phosphate acyltransferase 1, mitochondrial (GPAM, Q9HCL2); Glycerol-3-phosphate dehydrogenase [NAD(+)], cytoplasmic (GPD1, P21695); Phosphatidylglycerophosphatase and protein-tyrosine phosphatase 1 (PTPMT1, Q8WUK0); 1-acyl-sn-glycerol-3-phosphate acyltransferase epsilon (AGPAT5, Q9NUQ2)

Metabolites
CDP-DG(a-13:0/a-15:0); CDP-DG(i-13:0/i-20:0); CL(i-13:0/i-20:0/a-13:0/a-15:0); Coenzyme A; Cytidine monophosphate; Cytidine triphosphate; Dihydroxyacetone phosphate; Glycerol 3-phosphate; Hydrogen Ion; Isoeicosanoyl-CoA; Isotridecanoyl-CoA; LPA(i-13:0/0:0); NAD; NADH; PA(i-13:0/i-20:0); PG(i-13:0/i-20:0); PGP(i-13:0/i-20:0); Phosphate; Pyrophosphate; Water

References
PMID 16678169, PMID 21173190, PMID 22409430, PMID 18238778, PMID 16460752, PMID 24549054, PMID 7772607, PMID 14702039, PMID 17974005